One subsystem of BR_LR (itsamit/BovineGut), a genome-scale metabolic model of an organism or community that the file does not name: 12 reactions and 14 genes.
The model file names no subsystems; reactions are grouped by the subsystem or pathway that their identifiers have in BiGG, VMH, KEGG or MetaCyc, so a group may be only a fragment of its pathway.

- ATP + D-fructose-1-phosphate <-> D-fructose-1,6-bisphosphate + ADP + H+ in the c0br. ATP:D-fructose-1-phosphate 6-phosphotransferase (EC 2.7.1.56), encoded by fig|6666666.1104739.peg.1828.
- D-fructose-1-phosphate <-> Glycerone-phosphate + D-Glyceraldehyde in the c0br. D-Fructose 1-phosphate D-glyceraldehyde-3-phosphate-lyase (EC 4.1.2.13), encoded by fig|6666666.1104739.peg.1806.
- L-Rhamnulose 1-phosphate <-> Glycerone-phosphate + L-Lactaldehyde in the c0br. L-Rhamnulose-1-phosphate lactaldehyde-lyase (EC 4.1.2.19), encoded by fig|6666666.1104739.peg.157.
- D-Glyceraldehyde + ATP <-> ADP + H+ + Glyceraldehyde3-phosphate in the c0br. ATP:D-glyceraldehyde 3-phosphotransferase (EC 2.7.1.28), encoded by fig|6666666.1104739.peg.1247.
- Sorbitol + NAD <-> NADH + H+ + D-Fructose in the c0br. D-Glucitol:NAD+ 2-oxidoreductase (EC 1.1.1.124, 1.1.1.138, 1.1.1.14), encoded by fig|6666666.1104739.peg.957.
- L-Fucose + ATP <-> L-Fucose 1-phosphate + ADP + H+ in the c0lr. ATP:6-deoxy-L-galactose 1-phosphotransferase (EC 2.7.1.52), encoded by fig|6666666.1104740.peg.1695.
- D-Fructose + ATP <-> ADP + H+ + D-fructose-1-phosphate in the c0lr. ATP:D-fructose 1-phosphotransferase (EC 2.7.1.3), encoded by fig|6666666.1104740.peg.2191.
- ATP + D-fructose-1-phosphate <-> ADP + H+ + D-fructose-1,6-bisphosphate in the c0lr. ATP:D-fructose-1-phosphate 6-phosphotransferase (EC 2.7.1.56), encoded by ((fig|6666666.1104740.peg.1695) and unknown gene) or fig|6666666.1104740.peg.1929.
- D-fructose-1-phosphate <-> Glycerone-phosphate + D-Glyceraldehyde in the c0lr. D-Fructose 1-phosphate D-glyceraldehyde-3-phosphate-lyase (EC 4.1.2.13), encoded by fig|6666666.1104740.peg.971.
- L-Rhamnulose 1-phosphate <-> L-Lactaldehyde + Glycerone-phosphate in the c0lr. L-Rhamnulose-1-phosphate lactaldehyde-lyase (EC 4.1.2.19), encoded by fig|6666666.1104740.peg.1553.
- D-Glyceraldehyde + ATP <-> Glyceraldehyde3-phosphate + ADP + H+ in the c0lr. ATP:D-glyceraldehyde 3-phosphotransferase (EC 2.7.1.28), encoded by fig|6666666.1104740.peg.2130 or fig|6666666.1104740.peg.718 or fig|6666666.1104740.peg.1442.
- D-mannose-6-phosphate <-> D-Mannose1-phosphate in the c0lr. D-Mannose 6-phosphate 1,6-phosphomutase (EC 5.4.2.8), encoded by fig|6666666.1104740.peg.2071.

Subsystem: Fructose and mannose metabolism